# Cardiolipin Biosynthesis CL(15:1(11Z)/15:1(9Z)/16:1(11Z)/24:1(9Z)) (PW011960)

Organism: Saccharomyces cerevisiae S288C
Source: YMDB

## Reactions of these enzymes among the pathway's metabolites
1. PA(15:1(11Z)/15:1(9Z)) + Hydrogen Ion + Cytidine triphosphate => Pyrophosphate + CDP-DG(15:1(11Z)/15:1(9Z)); enzyme: Phosphatidate cytidylyltransferase (CDS1), Phosphatidate cytidylyltransferase, mitochondrial (TAM41)
2. CDP-DG(15:1(11Z)/15:1(9Z)) + Glycerol 3-phosphate => PGP(15:1(11Z)/15:1(9Z)) + Hydrogen Ion + Cytidine monophosphate; enzyme: CDP-diacylglycerol--glycerol-3-phosphate 3-phosphatidyltransferase (PGS1)
3. PGP(15:1(11Z)/15:1(9Z)) + Water => Phosphate + PG(15:1(11Z)/15:1(9Z)); enzyme: Phosphatidylglycerophosphatase GEP4, mitochondrial (GEP4)
4. PG(15:1(11Z)/15:1(9Z)) + CDP-DG(16:1(11Z)/24:1(9Z)) => Cytidine monophosphate + Hydrogen Ion + CL(15:1(11Z)/15:1(9Z)/16:1(11Z)/24:1(9Z)); enzyme: Cardiolipin synthase (CRD1)
5. CL(15:1(11Z)/15:1(9Z)/16:1(11Z)/24:1(9Z)) => 1-MLCL(0:0/16:0/16:0/16:0); enzyme: Cld1p (N1P9W4)
6. 2-MLCL(16:0/16:0/16:0/0:0) => CL(15:1(11Z)/15:1(9Z)/16:1(11Z)/24:1(9Z)); enzyme: Taz1p (N1NWI7)

## Proteins
Probable 1-acyl-sn-glycerol-3-phosphate acyltransferase (SLC1, YDL052C, P33333); Glycerol-3-phosphate O-acyltransferase 1 (GPT1, YBL011W, P32784); Glycerol-3-phosphate O-acyltransferase 2 (GPT2, YKR067W, P36148); Lysophospholipid acyltransferase (ALE1, YOR175C, Q08548); CDP-diacylglycerol--glycerol-3-phosphate 3-phosphatidyltransferase (PGS1, YCL004W, P25578); Phosphatidate cytidylyltransferase (CDS1, YBR029C, P38221); Cardiolipin synthase (CRD1, YDL142C, Q07560); Lipase 5 (TGL5, YOR081C, Q12043); Lipase 4 (TGL4, YKR089C, P36165); Phosphatidylglycerophosphatase GEP4, mitochondrial (GEP4, YHR100C, P38812); Taz1p (N1NWI7); Cld1p (N1P9W4); Mitochondrial distribution and morphology protein 35 (MDM35, YKL053C-A, O60200); Mitochondrial distribution and morphology protein 10 (MDM10, YAL010C, P18409); Maintenance of mitochondrial morphology protein 1 (MMM1, YLL006W, P41800); Mitochondrial distribution and morphology protein 34 (MDM34, YGL219C, P53083); Phosphatidate cytidylyltransferase, mitochondrial (TAM41, YGR046W, P53230); Protein UPS1, mitochondrial (UPS1, YLR193C, Q05776); Lysophosphatidic acid:oleoyl-CoA acyltransferase 1 (LOA1, YPR139C, Q06508); Mitochondrial distribution and morphology protein 12 (MDM12, YOL009C, Q92328)

## Metabolites
Coenzyme A; Glycerol 3-phosphate; Pyrophosphate; LPA(16:0/0:0); Cytidine triphosphate; Palmityl-CoA; Dihydroxyacetone phosphate; Cytidine monophosphate; NADPH; NADP; hexadec-2-enoyl-CoA; palmitoyl-CoA; hydron; water; phosphate; PA(16:0/16:1(9Z)); CL(15:1(11Z)/15:1(9Z)/16:1(11Z)/24:1(9Z)); 1-MLCL(0:0/16:0/16:0/16:0); 2-MLCL(16:0/16:0/16:0/0:0); CDP-DG(15:1(11Z)/15:1(9Z)); CDP-DG(16:1(11Z)/24:1(9Z)); PA(15:1(11Z)/15:1(9Z)); PGP(15:1(11Z)/15:1(9Z)); PG(15:1(11Z)/15:1(9Z)); Glycerone phosphate